AGORA2 Enterococcus faecalis T21: Valine, leucine, and isoleucine metabolism
Organism: Enterococcus faecalis T21
14 reactions and 7 genes.

reaction | equation | compartment | EC | gene rule | PMID
(S)-2-methylbutanoyl-CoA:enzyme N6-(dihydrolipoyl)lysine S-(2-methylbutanoyl)transferase | 2-methylbutanoyl-CoA(4-) + dihydrolipoamide <=> S-(2-Methylbutanoyl)-dihydrolipoamide + Coenzyme A | cytosol | 2.3.1.168 | UMW_RS11100 | -
3-methylbutanoyl-CoA:enzyme N6-(dihydrolipoyl)lysine | dihydrolipoamide + Isovaleryl-CoA <=> S-(2-Methylbutanoyl)-dihydrolipoamide + Coenzyme A | cytosol | 2.3.1.168 | UMW_RS11100 | -
LPAMMBT2 | 2-Methyl-1-hydroxybutyl-TPP + lipoamide <=> S-(2-Methylbutanoyl)-dihydrolipoamide + Thiamine diphosphate | cytosol | 1.2.4.4 | UMW_RS11110 and UMW_RS11105 | -
Branched-chain alpha-keto acid dehydrogenase, E1 component, beta subunit (EC 1.2.4.4) | 3-methyl-2-oxobutanoate + proton + Thiamine diphosphate => 2-Methyl-1-hydroxypropyl-TPP + Carbon dioxide | cytosol | 1.2.4.4 | UMW_RS11105 and UMW_RS11110 | -
LPAMMPT | 2-Methyl-1-hydroxypropyl-TPP + lipoamide <=> S-(2-Methylpropanoyl)-dihydrolipoamide + Thiamine diphosphate | cytosol | 1.2.4.4 | UMW_RS11105 and UMW_RS11110 | -
2-methylpropanoyl-coa[c]:enzyme N6-(dihydrolipoyl)lysine | dihydrolipoamide + isobutyryl-CoA(4-) <=> S-(2-Methylpropanoyl)-dihydrolipoamide + Coenzyme A | cytosol | 2.3.1.168 | UMW_RS11100 | -
3 methyl 2 oxopentanoate decarboxylase | 3-methyl-2-oxopentanoate + proton + Thiamine diphosphate => 2-Methyl-1-hydroxybutyl-TPP + Carbon dioxide | cytosol | 1.2.4.4 | UMW_RS11105 and UMW_RS11110 | -
4-methyl-2-oxopentanoate decarboxylase | 4-methyl-2-oxopentanoate + proton + Thiamine diphosphate => 3-Methyl-1-hydroxybutyl-TPP + Carbon dioxide | cytosol | 1.2.4.4 | UMW_RS11110 and UMW_RS11105 | -
LPAMMBT | 3-Methyl-1-hydroxybutyl-TPP + lipoamide <=> S-(3-Methylbutanoyl)-dihydrolipoamide + Thiamine diphosphate | cytosol | 1.2.4.4 | UMW_RS11110 and UMW_RS11105 | -
pyruvatethiamin diphosphate acetaldehydetransferase | proton + Pyruvate + Thiamine diphosphate => Carbon dioxide + Hydroxy ethyl Thiamin diphosphate | cytosol | 2.2.1.6 | UMW_RS09200 or (UMW_RS09940 and UMW_RS09935) | -
Lipoamide synthase | S-Acetyldihydrolipoamide + Thiamine diphosphate => Hydroxy ethyl Thiamin diphosphate + lipoamide | cytosol | 1.2.4.1 | UMW_RS09940 and UMW_RS09935 | -
Isoleucine Transaminase | 2-Oxoglutarate + L-isoleucine <=> 3-methyl-2-oxopentanoate + L-glutamate | cytosol | 2.6.1.42 | 1158669.3.1655_18.peg | -
Leucine Transaminase | 2-Oxoglutarate + L-leucine <=> 4-methyl-2-oxopentanoate + L-glutamate | cytosol | 2.6.1.42, 2.6.1.6, 2.6.1.67 | 1158669.3.1655_18.peg | -
Valine Transaminase | 2-Oxoglutarate + L-valine <=> 3-methyl-2-oxobutanoate + L-glutamate | cytosol | 2.6.1.42, 2.6.1.6 | 1158669.3.1655_18.peg | -